One subsystem of AGORA2 Staphylococcus aureus HI010, a genome-scale metabolic model of Staphylococcus aureus HI010, version 2.01: 9 reactions and 9 genes.

- Adenylyl-[ThiS protein] + S-sulfanylcysteine-[IscS protein] + NADPH <-> AMP + HS-[IscS protein] + NADP+ + Thiocarboxy-[ThiS protein] in the cytosol. tRNA uracil 4-sulfurtransferase, encoded by 1156995.3.2372_21.peg.
- ATP + L-cysteine + 1-deoxy-D-xylulose 5-phosphate + L-tyrosine -> 4-Hydroxy-benzyl alcohol + 4-Methyl-5-(2-phosphoethyl)-thiazole + L-alanine + AMP + CO2 + H2O + H+ + Diphosphate in the cytosol. thiazole phosphate synthesis, encoded by unknown genes and SUU_RS15435.
- 2-Methyl-4-amino-5-hydroxymethylpyrimidine diphosphate + 4-Methyl-5-(2-phosphoethyl)-thiazole + H+ -> Diphosphate + Thiamin monophosphate in the cytosol. thiamine-phosphate diphosphorylase (EC 2.5.1.3), encoded by SUU_RS04370.
- 2-Methyl-4-amino-5-hydroxymethylpyrimidine diphosphate + 4-Methyl-5-[2-(phosphonooxy)ethyl]-1,3-thiazole-2-carboxylate + 2 H+ <-> CO2 + Diphosphate + Thiamin monophosphate in the cytosol. Thiamine-phosphate diphosphorylase, encoded by 1156995.3.29_5.peg.
- ATP + Thiamin -> AMP + H+ + Thiamine diphosphate in the cytosol. Thiamin Pyrophosphokinase (Ec 2.7.6.2), encoded by SUU_RS13145.
- H2O + Thiamin -> 4-Amino-5-hydroxymethyl-2-methylpyrimidine + 4-Methyl-5-(2-hydroxyethyl)-thiazole + H+ in the cytosol. thiaminase (EC 3.5.99.2), encoded by SUU_RS04385.
- 4-Amino-5-hydroxymethyl-2-methylpyrimidine + ATP -> 4-Amino-2-methyl-5-phosphomethylpyrimidine + ADP + H+ in the cytosol. hydroxymethylpyrimidine kinase (ATP) (EC 2.7.1.49), encoded by SUU_RS04380.
- 4-Amino-2-methyl-5-phosphomethylpyrimidine + ATP -> 2-Methyl-4-amino-5-hydroxymethylpyrimidine diphosphate + ADP in the cytosol. phosphomethylpyrimidine kinase (EC 2.7.4.7), encoded by 1156995.3.31_18.peg.
- 4-Methyl-5-(2-hydroxyethyl)-thiazole + ATP -> 4-Methyl-5-(2-phosphoethyl)-thiazole + ADP + H+ in the cytosol. hydroxyethylthiazole kinase (EC 2.7.1.50), encoded by SUU_RS04375.

Genes: SUU_RS04375, SUU_RS04380, 1156995.3.31_18.peg, 1156995.3.2372_21.peg, SUU_RS15435, SUU_RS13145, SUU_RS04385, SUU_RS04370, 1156995.3.29_5.peg

Subsystem: Thiamine metabolism